AGORA 1.03 Aggregatibacter aphrophilus NJ8700: Starch and sucrose metabolism
Organism: Aggregatibacter aphrophilus NJ8700
14 reactions and 11 genes.

1. Amylomaltase (maltotriose) (AMALT1), EC 2.4.1.25
   Maltose + maltotriose => D-glucose + Maltotetraose  (cytosol)
   Genes: g.2675.peg.2054 or g.2675.peg.1881 or g.2675.peg.1790

2. Amylomaltase (maltotetraose) (AMALT2), EC 2.4.1.25
   Maltose + Maltotetraose => D-glucose + maltopentaose  (cytosol)
   Genes: g.2675.peg.2054 or g.2675.peg.1790 or g.2675.peg.1881

3. Amylomaltase (maltopentaose) (AMALT3), EC 2.4.1.25
   Maltose + maltopentaose => D-glucose + Maltohexaose  (cytosol)
   Genes: g.2675.peg.1790 or g.2675.peg.1881 or g.2675.peg.2054

4. Amylomaltase (maltohexaose) (AMALT4), EC 2.4.1.25
   Maltose + Maltohexaose => D-glucose + maltoheptaose  (cytosol)
   Genes: g.2675.peg.2054 or g.2675.peg.1881 or g.2675.peg.1790

5. Maltodextrin phosphorylase (maltoheptaose) (MLTP3), EC 2.4.1.1
   maltoheptaose + hydrogenphosphate <=> D-Glucose 1-phosphate + Maltohexaose  (cytosol)
   Genes: g.2675.peg.2049

6. 3 phospho D glyceroyl phosphate alpha D glucose 1 phosphate 6 phosphotransferase (G16BPS)
   3-Phospho-D-glyceroyl phosphate + D-Glucose 1-phosphate <=> 3-Phospho-D-glycerate + Alpha-D-Glucose 1,6-bisphosphate  (cytosol)
   Genes: g.2675.peg.299

7. Maltodextrin phosphorylase (maltopentaose) (MLTP1), EC 2.4.1.1
   maltopentaose + hydrogenphosphate <=> D-Glucose 1-phosphate + Maltotetraose  (cytosol)
   Genes: g.2675.peg.2049

8. Maltodextrin phosphorylase (maltohexaose) (MLTP2), EC 2.4.1.1
   Maltohexaose + hydrogenphosphate <=> D-Glucose 1-phosphate + maltopentaose  (cytosol)
   Genes: g.2675.peg.2049

9. beta-fructofuranosidase (FFSD), EC 3.2.1.26
   Water + Sucrose 6-phosphate => D-Fructose + D-Glucose 6-phosphate  (cytosol)
   Genes: g.2675.peg.2069

10. glycogen synthase (ADPGlc) (GLCS1), EC 2.4.1.21
   ADP alpha-D-glucoside(2-) => ADP + Glycogen + proton  (cytosol)
   Genes: g.2675.peg.1162

11. glycogen phosphorylase (GLCP)
   Glycogen + hydrogenphosphate => D-Glucose 1-phosphate  (cytosol)
   Genes: g.2675.peg.2049 or (g.2675.peg.1471 or g.2675.peg.1761)

12. maltose-6-phosphate hydrolase (MALT6PH)
   Water + Maltose 6-phosphate => D-Glucose 6-phosphate + D-glucose  (cytosol)

13. maltose O-acetyltransferase (MALTATr), EC 2.3.1.79
   Acetyl-CoA + Maltose <=> Acetyl-maltose + Coenzyme A  (cytosol)
   Genes: g.2675.peg.1164

14. trehalose-6-phosphate hydrolase (TRE6PH), EC 3.2.1.122, 3.2.1.93
   Water + alpha,alpha-Trehalose 6-phosphate => D-Glucose 6-phosphate + D-glucose  (cytosol)
   Genes: g.2675.peg.2091

Genes: g.2675.peg.2054, g.2675.peg.1881, g.2675.peg.1790, g.2675.peg.2069, g.2675.peg.299, g.2675.peg.2049, g.2675.peg.1471, g.2675.peg.1761, g.2675.peg.1162, g.2675.peg.1164, g.2675.peg.2091